dTMP de novo biosynthesis (mitochondrial) in an organism or community that the file does not name
Subsystem of filtered-Reactions.tbl (DriesClose/Validation-PaRMMoSaHN), a genome-scale metabolic model of an organism or community that the file does not name. It holds 10 reactions and 6 genes.

- 5-10-Methylenetetrahydrofolate + dUMP -> Dihydrofolate + dTMP in the cytosol. 5,10-Methylenetetrahydrofolate:dUMP C-methyltransferase (EC 2.1.1.45), encoded by BCPNCO_15345.
- 5-10-Methylenetetrahydrofolate + dUMP + FMNH2 <-> H+ + FMN + Tetrahydrofolate + dTMP in the cytosol. TMDSf (EC 2.1.1.45), encoded by BCPNCO_15345.
- NAD + Tetrahydrofolate <-> H+ + NADH + Dihydrofolate in the cytosol. 5,6,7,8-Tetrahydrofolate:NAD+ oxidoreductase (EC 1.5.1.3, 1.5.1.4), encoded by BCPNCO_02905 or BCPNCO_03100 or BCPNCO_07075 or BCPNCO_17505.
- NADP + Tetrahydrofolate <-> H+ + NADPH + Dihydrofolate in the cytosol. 5,6,7,8-Tetrahydrofolate:NADP+ oxidoreductase (EC 1.5.1.3, 1.5.1.4), encoded by BCPNCO_02905 or BCPNCO_03100 or BCPNCO_07075 or BCPNCO_17505.
- NAD + Dihydrofolate <-> H+ + NADH + Folate in the cytosol. Dihydrofolate:NAD+ oxidoreductase (EC 1.5.1.3, 1.5.1.4), encoded by BCPNCO_02905 or BCPNCO_03100 or BCPNCO_07075 or BCPNCO_17505.
- H+ + NADPH + Folate -> NADP + Dihydrofolate in the cytosol. Dihydrofolate:NADP+ oxidoreductase (EC 1.5.1.3, 1.5.1.4), encoded by BCPNCO_02905 or BCPNCO_03100 or BCPNCO_07075 or BCPNCO_17505.
- 2 H+ + 2 NADPH + Folate -> 2 NADP + Tetrahydrofolate in the cytosol. 5,6,7,8-tetrahydrofolate:NADP+ oxidoreductase (EC 1.5.1.3, 1.5.1.4), encoded by BCPNCO_02905 or BCPNCO_03100 or BCPNCO_07075 or BCPNCO_17505.
- H2O + Glycine + 5-10-Methylenetetrahydrofolate <-> L-Serine + Tetrahydrofolate in the cytosol. 5,10-Methylenetetrahydrofolate:glycine hydroxymethyltransferase (EC 2.1.2.1), encoded by BCPNCO_11595.
- L-Serine + H4MPT -> H2O + Glycine + 5,10-Methylenetetrahydromethanopterin in the cytosol. 5,10-methylenetetrahydromethanopterin:glycine hydroxymethyltransferase (EC 2.1.2.1), encoded by BCPNCO_11595. Closed in the default model.
- 2 H+ + 2 NADH + Folate -> 2 NAD + Tetrahydrofolate in the cytosol. 5,6,7,8-Tetrahydrofolate:NAD+ oxidoreductase (EC 1.5.1.3, 1.5.1.4), encoded by BCPNCO_02905 or BCPNCO_03100 or BCPNCO_07075 or BCPNCO_17505.

Genes: BCPNCO_02905, BCPNCO_03100, BCPNCO_07075, BCPNCO_17505, BCPNCO_11595, BCPNCO_15345